AGORA2 Enterococcus faecium EnGen0376: Drug metabolism
Organism: Enterococcus faecium EnGen0376
4 reactions and 2 genes.

- Chloramphenicol + proton + Nicotinamide adenine dinucleotide phosphate - reduced ⇌ Water + Nicotinamide adenine dinucleotide phosphate + Nitrosochloramphenicol in the cytosol. Chloramphenicol Microbiota nitroreduction, encoded by 1138938.4.661.peg.
- Clonazepam + 3 proton + 3 Nicotinamide adenine dinucleotide phosphate - reduced ⇌ 7-Aminoclonazepam + 2 Water + 3 Nicotinamide adenine dinucleotide phosphate in the cytosol. Clonazepam Microbiota nitroreduction, encoded by 1138938.4.661.peg.
- Gemcitabine + Water + proton → 2,2-Difluorodeoxyuridine + Ammonium in the cytosol. Cytidine Deaminase (Gemcitabine), encoded by 1138938.4.58.peg.
- 3 proton + 3 Nicotinamide adenine dinucleotide phosphate - reduced + Nitrazepam, Benzalin, Neozepam ⇌ 7-Amino Nitrozepam + 2 Water + 3 Nicotinamide adenine dinucleotide phosphate in the cytosol. Nitrazepam Microbiota nitroreduction, encoded by 1138938.4.661.peg.